Path2Models BMID000000140220: Isoquinoline alkaloid biosynthesis
Organism: Chromobacterium violaceum (strain ATCC 12472 / DSM 30191 / JCM 1249 / NBRC 12614 / NCIMB 9131 / NCTC 9757)
4 reactions and 6 genes.
The model assigns no subsystems; reactions are grouped by the KEGG pathway of their KEGG reaction, so a group may be only a fragment of its pathway. Arrows are two-way because the pipeline did not curate directions.

- 2-oxoglutarate + L-tyrosine zwitterion <=> 3-(4-hydroxyphenyl)pyruvate + L-glutamate in the intracellular. L-tyrosine:2-oxoglutarate aminotransferase (EC 2.6.1.1, 2.6.1.5, 2.6.1.57, 2.6.1.9), encoded by CV_RS00160 or hisC or CV_RS01565 or CV_RS11645.
- H(+) + H2O + dioxygen + L-tyrosine zwitterion <=> H(+) + NH4(+) + 3-(4-hydroxyphenyl)pyruvate + hydrogen peroxide in the intracellular. L-Tyrosine:oxygen oxidoreductase (deaminating) (EC 1.4.3.2), encoded by CV_RS00160 or CV_RS01565 or hisC or CV_RS11645.
- H2O + dopamine + NAD(+) <=> H(+) + NADH(2-) + dioxygen + tyramine in the intracellular. Monophenol,L-dopa:oxygen oxidoreductase (EC 1.14.13.-, 1.14.18.1), encoded by CV_RS16080.
- dioxygen + 2 L-tyrosine zwitterion <=> 2 L-dopa zwitterion in the intracellular. 1,2-Benzenediol:oxygen oxidoreductase (EC 1.10.3.1, 1.14.18.1), encoded by CV_RS16080 or MetaCyc_GHUD_3343_MONOMER.